C5-Branched dibasic acid metabolism - Klebsiella variicola 342
KEGG pathway kpe00660
Organism: Klebsiella variicola 342 (Prokaryotes > Bacteria > Enterobacteria > Klebsiella)
Genes are placed on KEGG's reference pathway by orthology. The organism may not use every step.
Class: Metabolism > Carbohydrate metabolism

Isoleucine biosynthesis, pyruvate => 2-oxobutanoate (module M00535, partly present)
1) Pyruvate => (R)-2-Methylmalate. Reaction R07399. No gene is listed for this step.
2) (R)-2-Methylmalate <=> 2-Methylmaleate. (R)-2-Methylmalate <=> 2-Methylmaleate + H2O (R03896, EC 4.2.1.35). Catalysed by 3-isopropylmalate/(R)-2-methylmalate dehydratase large subunit: leuC (KPK_4664); 3-isopropylmalate/(R)-2-methylmalate dehydratase small subunit: leuD (KPK_4665).
3) 2-Methylmaleate <=> D-erythro-3-Methylmalate. 2-Methylmaleate + H2O <=> D-erythro-3-Methylmalate (R03898, EC 4.2.1.35). Catalysed by 3-isopropylmalate/(R)-2-methylmalate dehydratase large subunit: leuC; 3-isopropylmalate/(R)-2-methylmalate dehydratase small subunit: leuD.
4) D-erythro-3-Methylmalate <=> 2-Oxobutanoate. 2-Oxobutanoate + CO2 + NADH + H+ <=> D-erythro-3-Methylmalate + NAD+ (R00994, EC 1.1.1.85). Catalysed by 3-isopropylmalate dehydrogenase: leuB (KPK_4663).

Further reactions
- Pyruvate => Parapyruvate. Parapyruvate <=> 2 Pyruvate (R00008, EC 4.1.3.17). Catalysed by 4-hydroxy-4-methyl-2-oxoglutarate aldolase: ligK (KPK_0045).
- Pyruvate => (S)-2-Acetolactate. (S)-2-Acetolactate + CO2 <=> 2 Pyruvate (R00226, EC 2.2.1.6). Catalysed by acetolactate synthase I/II/III large subunit: ilvI (KPK_4659), alsS (KPK_2270), KPK_1037, ilvG (KPK_5413), ilvB (KPK_0026); acetolactate synthase I/III small subunit: ilvH (KPK_4658), ilvN (KPK_0027); acetolactate synthase II small subunit: ilvM (KPK_5412).
- (S)-2-Acetolactate => (R)-Acetoin. (S)-2-Acetolactate <=> (R)-Acetoin + CO2 (R02948, EC 4.1.1.5). Catalysed by acetolactate decarboxylase: budA (KPK_2271).
- Itaconate <=> Itaconyl-CoA. ATP + Itaconate + CoA <=> ADP + Orthophosphate + Itaconyl-CoA (R02404, EC 6.2.1.5). Catalysed by succinyl-CoA synthetase alpha subunit: sucD (KPK_3835); succinyl-CoA synthetase beta subunit: sucC (KPK_3836).

Compounds on the reference map, across all species
Pyruvate; Acetyl-CoA; L-Glutamate; 2-Oxoglutarate; Acetate; Glyoxylate; Propanoyl-CoA; 2-Oxobutanoate; cis-Aconitate; Itaconate; Itaconyl-CoA; 4-Methylene-L-glutamate; (R)-Acetoin; (3S)-Citramalyl-CoA; 4-Methylene-L-glutamine; Mesaconate; 2-Methylmaleate; trans-Aconitate; (R)-2-Methylmalate; (S)-2-Methylmalate; 2-Hydroxyglutarate; Propanoyl phosphate; L-threo-3-Methylaspartate; (S)-2-Acetolactate; L-erythro-3-Methylmalyl-CoA; 2-Methylfumaryl-CoA; L-threo-3-Methylmalate; Methyloxaloacetate; D-threo-3-Methylmalate; D-erythro-3-Methylmalate; Parapyruvate; 4-Hydroxy-4-methylglutamate; 4-Methylene-2-oxoglutarate; 4-Methyl-L-glutamate; 2-Hydroxyparaconate

Related pathways
- Glycolysis / Gluconeogenesis; Citrate cycle (TCA cycle); Alanine, aspartate and glutamate metabolism; Valine, leucine and isoleucine biosynthesis; Pyruvate metabolism; Propanoate metabolism; Nicotinate and nicotinamide metabolism
